Fatty acid oxidation in Escherichia coli 3 2608
Subsystem of AGORA2 Escherichia coli 3 2608, a genome-scale metabolic model of Escherichia coli 3 2608, version 2.01. It holds 21 reactions and 20 genes.

reaction | equation | compartment | EC | gene rule | PMID
ACACT2r: acetyl-CoA C-acyltransferase (butanoyl-CoA) (r) | Acetyl-CoA + Butanoyl-CoA <-> 3-Oxohexanoyl-CoA + CoA | cytosol | 2.3.1.16 | (EC32608_RS16730 or WP_000531908.1 or EC32608_RS08605 or WP_000438743.1) or (EC32608_RS08605 or EC32608_RS14110 or EC32608_RS16730 or WP_000656022.1) | -
ACACT3r: acetyl-CoA C-acyltransferase (hexanoyl-CoA) (r) | Acetyl-CoA + Hexanoyl-CoA (n-C6:0CoA) <-> 3-Oxooctanoyl-CoA + CoA | cytosol | 2.3.1.16 | EC32608_RS16730 or WP_000531908.1 or WP_000438743.1 or EC32608_RS08605 | -
ACACT4r: acetyl-CoA C-acyltransferase (octanoyl-CoA) (r) | Acetyl-CoA + Octanoyl-CoA (n-C8:0CoA) <-> 3-Oxodecanoyl-CoA + CoA | cytosol | 2.3.1.16 | EC32608_RS16730 or WP_000531908.1 or WP_000438743.1 or EC32608_RS08605 | -
ACACT5r: acetyl-CoA C-acyltransferase (decanoyl-CoA) (r) | Acetyl-CoA + Decanoyl-CoA (n-C10:0CoA) <-> 3-Oxododecanoyl-CoA + CoA | cytosol | 2.3.1.16 | EC32608_RS16730 or EC32608_RS08605 or WP_000438743.1 or WP_000531908.1 | -
ACACT6r: acetyl-CoA C-acyltransferase (dodecanoyl-CoA) (r) | Acetyl-CoA + Dodecanoyl-CoA (n-C12:0CoA) <-> 3-Oxotetradecanoyl-CoA + CoA | cytosol | 2.3.1.16 | EC32608_RS16730 or EC32608_RS08605 or WP_000438743.1 or WP_000531908.1 | -
ACACT7r: acetyl-CoA C-acyltransferase (tetradecanoyl-CoA) (r) | Acetyl-CoA + Tetradecanoyl-CoA (n-C14:0CoA) <-> 3-oxopalmitoyl-CoA(4-) + CoA | cytosol | 2.3.1.16 | EC32608_RS16730 or WP_000438743.1 or EC32608_RS08605 or WP_000531908.1 | -
ACAH: O-Acylcarnitine acylhydrolase | H2O + O-Acylcarnitine <-> R total + L-Carnitine + H+ | cytosol | - | WP_000815435.1 or EC32608_RS01740 | -
CRNCBCT: crotonobetainyl-CoA: carnitine CoA transferase | L-Carnitine + crotonobetainyl-CoA <-> L-Carnitinyl-CoA + crotonobetaine | cytosol | 2.8.3.21 | EC32608_RS05310 | -
BBTCOAOX: Butyrobetainyl-CoA conversion to crotonobetainyl-CoA | gamma-butyrobetainyl-CoA + NAD+ <-> crotonobetainyl-CoA + H+ + NADH | cytosol | - | - | -
CE4843HYDc: Acylcoa Hydrolase, Cis, Cis-11, 14-Eicosadienoyl Coenzyme A | cis,cis-11,14-eicosadienoyl-CoA + H2O -> CoA + Cis,Cis-11,14-Eicosadienoic Acid + H+ | cytosol | - | EC32608_RS03845 or EC32608_RS17605 | -
DCOAH: (13Z,16Z)-Docosadi-13,16-enoyl-CoA hydrolase | (13Z,16Z)-Docosadi-13,16-enoyl-CoA + H2O <-> CoA + 13,16-Docosadienoic acid + 2 H+ | cytosol | - | EC32608_RS03845 or EC32608_RS17605 | -
FA80ACPHi: fatty-acyl-ACP hydrolase | H2O + Octanoyl-ACP (n-C8:0ACP) -> acyl carrier protein + H+ + octanoate (n-C8:0) | cytosol | 3.1.2.21 | EC32608_RS03845 or EC32608_RS17605 | -
ACOATA: Acetyl Coenzyme A Acp Transacylase | acyl carrier protein + Acetyl-CoA <-> Acetyl-ACP + CoA | cytosol | 2.3.1.38 | EC32608_RS24340 and EC32608_RS24360 | -
FAACPH: fatty-acyl-ACP hydrolase | Decanoyl-ACP (n-C10:0ACP) + H2O <-> acyl carrier protein + caprate + H+ | cytosol | - | EC32608_RS03845 or EC32608_RS17605 | -
MCOATA: Malonyl Coenzyme A-Acp Transacylase | acyl carrier protein + Malonyl-CoA <-> CoA + Malonyl-[acyl-carrier protein] | cytosol | 2.3.1.85 | EC32608_RS24345 | -
HACLCOAOR: (3S)-3-Hydroxyacyl-CoA:NAD+ oxidoreductase | (S)-3-Hydroxyacyl-CoA + NAD+ <-> 3-Oxoacyl-CoA + H+ + NADH | cytosol | - | EC32608_RS08600 or EC32608_RS16735 | -
HMR_0366: Palmitoyl Coenzyme A Hydrolase | clupanodonyl CoA + H2O -> clupanodonic acid + CoA + H+ | cytosol | 3.1.2.2 | EC32608_RS17605 or EC32608_RS03845 | -
HMR_0382: Palmitoyl Coenzyme A Hydrolase | 11Z,14Z,17Z-Eicosatrienoyl Coenzyme A + H2O -> 11,14,17-Eicosatrienoic acid + CoA + H+ | cytosol | 3.1.2.2 | EC32608_RS03845 or EC32608_RS17605 | -
HMR_0414: Palmitoyl Coenzyme A Hydrolase | adrenyl coenzyme A + H2O -> adrenic acid + CoA + H+ | cytosol | 3.1.2.2 | EC32608_RS03845 or EC32608_RS17605 | -
PCOAAT: Palmitoyl-CoA:retinol O-acyltransferase | O2 + Palmitoyl-CoA (n-C16:0CoA) + All-trans-Retinol -> Retinyl Palmitate + CoA + H2O | cytosol | - | WP_000086722.1 or WP_000582985.1 or EC32608_RS16950 | -
r0641: (5-Glutamyl)-Peptide:Amino-Acid 5-Glutamyltransferase Arachidonic Acid Metabolism | H2O + leukotriene C4(2-) <-> L-glutamate + Leukotriene D4 | cytosol | 3.4.19.14 | WP_000513775.1 | -